A KEGG organism pathway
Organism: Finegoldia magna (Prokaryotes > Bacteria > other Bacillota > Finegoldia)
Projected from a reference pathway through KEGG orthologs, so not all of it need apply to this organism.

## Reaction sequence 1 (genes listed for only part of it)
(1) IMP => Xanthosine 5'-phosphate. IMP + NAD+ + H2O <=> Xanthosine 5'-phosphate + NADH + H+ (R01130, EC 1.1.1.205). Catalysed by IMP dehydrogenase: FMG_0309.
(2) Xanthosine 5'-phosphate => GMP. ATP + Xanthosine 5'-phosphate + Ammonia <=> AMP + Diphosphate + GMP (R01230, EC 6.3.5.2). Catalysed by GMP synthase (glutamine-hydrolysing): FMG_0314. Alternatively: ATP + Xanthosine 5'-phosphate + L-Glutamine + H2O <=> AMP + Diphosphate + GMP + L-Glutamate (R01231, EC 6.3.5.2). Catalysed by GMP synthase (glutamine-hydrolysing): FMG_0314.
(3) GMP <=> GDP. ATP + GMP <=> ADP + GDP (R00332, EC 2.7.4.8). Catalysed by guanylate kinase: FMG_0657.
(4) GDP <=> GTP. Reaction R00330. No gene is listed for this step.

## Reaction sequence 2 (genes listed for only part of it)
(1) ADP => dADP. dADP + Thioredoxin disulfide + H2O <=> Thioredoxin + ADP (R02017, EC 1.17.4.1). Catalysed by ribonucleoside-diphosphate reductase alpha chain: FMG_1316; ribonucleoside-diphosphate reductase beta chain: FMG_1236.
(2) dADP <=> dATP. Reaction R01137. No gene is listed for this step.
(3) New starting compound: GDP => dGDP. dGDP + Thioredoxin disulfide + H2O <=> GDP + Thioredoxin (R02019, EC 1.17.4.1). Catalysed by ribonucleoside-diphosphate reductase alpha chain: FMG_1316; ribonucleoside-diphosphate reductase beta chain: FMG_1236.
(4) dGDP <=> dGTP. Reaction R01857. No gene is listed for this step.
(5) New starting compound: CDP => dCDP. dCDP + Thioredoxin disulfide + H2O <=> Thioredoxin + CDP (R02024, EC 1.17.4.1). Catalysed by ribonucleoside-diphosphate reductase alpha chain: FMG_1316; ribonucleoside-diphosphate reductase beta chain: FMG_1236.
(6) dCDP <=> dCTP. Reaction R02326. No gene is listed for this step.
(7) New starting compound: UDP <=> dUDP. dUDP + Thioredoxin disulfide + H2O <=> Thioredoxin + UDP (R02018, EC 1.17.4.1). Catalysed by ribonucleoside-diphosphate reductase alpha chain: FMG_1316; ribonucleoside-diphosphate reductase beta chain: FMG_1236.
(8) dUDP <=> dUTP. Reaction R02331. No gene is listed for this step.

## Reaction sequence 3 (genes listed for only part of it)
(1) UDP <=> dUDP. Reaction R02018 (FMG_1316, FMG_1236), as in step 7 of reaction sequence 2.
(2) dUDP <=> dUTP. Reaction R02331. No gene is listed for this step.
(3) dUTP => dUMP. dUTP + H2O <=> dUMP + Diphosphate (R02100, EC 3.6.1.23). Catalysed by dUTP diphosphatase: FMG_0760, FMG_P0074.
(4) dUMP => dTMP. 5,10-Methylenetetrahydrofolate + dUMP + NADPH + H+ <=> Tetrahydrofolate + dTMP + NADP+ (R06613, EC 2.1.1.148). Catalysed by thymidylate synthase (FAD): FMG_0416.
(5) dTMP => dTDP. ATP + dTMP <=> ADP + dTDP (R02094, EC 2.7.4.9). Catalysed by dTMP kinase: FMG_1129.
(6) dTDP <=> dTTP. Reaction R02093. No gene is listed for this step.

## Reaction sequence 4 (genes listed for only part of it)
(1) IMP => N6-(1,2-Dicarboxyethyl)-AMP. GTP + IMP + L-Aspartate <=> GDP + Orthophosphate + N6-(1,2-Dicarboxyethyl)-AMP (R01135, EC 6.3.4.4). Catalysed by adenylosuccinate synthase: FMG_0136.
(2) N6-(1,2-Dicarboxyethyl)-AMP => AMP. N6-(1,2-Dicarboxyethyl)-AMP <=> Fumarate + AMP (R01083, EC 4.3.2.2). Catalysed by adenylosuccinate lyase: FMG_1358.
(3) AMP <=> ADP. ATP + AMP <=> 2 ADP (R00127, EC 2.7.4.3). Catalysed by adenylate kinase: FMG_0176.
(4) ADP <=> ATP. Reaction R00331. No gene is listed for this step.

## Reaction sequence 5 (genes listed for only part of it)
(1) UMP <=> UDP. ATP + UMP <=> ADP + UDP (R00158, EC 2.7.4.22). Catalysed by uridylate kinase: FMG_0708.
(2) UDP <=> UTP. Reaction R00156. No gene is listed for this step.
(3) UTP => CTP. ATP + UTP + Ammonia <=> ADP + Orthophosphate + CTP (R00571, EC 6.3.4.2). Catalysed by CTP synthase: FMG_0991. Alternatively: ATP + UTP + L-Glutamine + H2O <=> ADP + Orthophosphate + CTP + L-Glutamate (R00573, EC 6.3.4.2). Catalysed by CTP synthase: FMG_0991.
(4) CTP <=> CDP. Reaction R00570. No gene is listed for this step.

## Further reactions
* Inosine <=> Hypoxanthine. Inosine + Orthophosphate <=> Hypoxanthine + alpha-D-Ribose 1-phosphate (R01863, EC 2.4.2.1). Catalysed by purine-nucleoside phosphorylase: FMG_0404.
* Guanosine <=> Guanine. Guanosine + Orthophosphate <=> Guanine + alpha-D-Ribose 1-phosphate (R02147, EC 2.4.2.1). Catalysed by purine-nucleoside phosphorylase: FMG_0404.
* Adenine <=> AMP. AMP + Diphosphate <=> Adenine + 5-Phospho-alpha-D-ribose 1-diphosphate (R00190, EC 2.4.2.7). Catalysed by adenine phosphoribosyltransferase: FMG_0397.
* Hypoxanthine => IMP. IMP + Diphosphate <=> Hypoxanthine + 5-Phospho-alpha-D-ribose 1-diphosphate (R01132, EC 2.4.2.8). Catalysed by hypoxanthine phosphoribosyltransferase: FMG_0806, FMG_0995.
* dGTP => Deoxyguanosine. dGTP + H2O <=> Deoxyguanosine + Triphosphate (R01856, EC 3.1.5.1). Catalysed by dGTPase: FMG_0825.
* Deoxyguanosine <=> Guanine. Deoxyguanosine + Orthophosphate <=> Guanine + 2-Deoxy-D-ribose 1-phosphate (R01969, EC 2.4.2.1). Catalysed by purine-nucleoside phosphorylase: FMG_0404.
* Guanine => GMP. GMP + Diphosphate <=> Guanine + 5-Phospho-alpha-D-ribose 1-diphosphate (R01229, EC 2.4.2.22, 2.4.2.8). Catalysed by hypoxanthine phosphoribosyltransferase: FMG_0806, FMG_0995; xanthine phosphoribosyltransferase: FMG_1031.
* dGMP <=> dGDP. ATP + dGMP <=> ADP + dGDP (R02090, EC 2.7.4.8). Catalysed by guanylate kinase: FMG_0657.
* Uracil => UMP. UMP + Diphosphate <=> Uracil + 5-Phospho-alpha-D-ribose 1-diphosphate (R00966, EC 2.4.2.9). Catalysed by uracil phosphoribosyltransferase: FMG_1081.
* Uridine => UMP. ATP + Uridine <=> ADP + UMP (R00964, EC 2.7.1.48). Catalysed by uridine kinase: FMG_0602, FMG_1450.
* Uridine => UMP. GTP + Uridine <=> GDP + UMP (R00968, EC 2.7.1.48). Catalysed by uridine kinase: FMG_0602, FMG_1450.
* Uridine <=> Uracil. Uridine + Orthophosphate <=> Uracil + alpha-D-Ribose 1-phosphate (R01876, EC 2.4.2.3). Catalysed by uridine phosphorylase: FMG_0391.
* Cytidine => CMP. ATP + Cytidine <=> ADP + CMP (R00513, EC 2.7.1.48). Catalysed by uridine kinase: FMG_0602, FMG_1450.
* CMP <=> CDP. ATP + CMP <=> ADP + CDP (R00512, EC 2.7.4.25). Catalysed by CMP/dCMP kinase: FMG_0828.
* Cytidine => CMP. GTP + Cytidine <=> GDP + CMP (R00517, EC 2.7.1.48). Catalysed by uridine kinase: FMG_0602, FMG_1450.
* Cytidine => Uridine. Cytidine + H2O <=> Uridine + Ammonia (R01878, EC 3.5.4.5). Catalysed by cytidine deaminase: FMG_0735.
* dCMP => dUMP. dCMP + H2O <=> dUMP + Ammonia (R01663, EC 3.5.4.12). Catalysed by dCMP deaminase: FMG_1571.
* dUMP => dUDP. ATP + dUMP <=> ADP + dUDP (R02098, EC 2.7.4.9). Catalysed by dTMP kinase: FMG_1129.
* Deoxyuridine => dUMP. ATP + Deoxyuridine <=> ADP + dUMP (R02099, EC 2.7.1.21). Catalysed by thymidine kinase: FMG_0715.
* dCMP <=> dCDP. ATP + dCMP <=> ADP + dCDP (R01665, EC 2.7.4.25). Catalysed by CMP/dCMP kinase: FMG_0828.
* Deoxycytidine => Deoxyuridine. Deoxycytidine + H2O <=> Deoxyuridine + Ammonia (R02485, EC 3.5.4.5). Catalysed by cytidine deaminase: FMG_0735.
* Thymidine => dTMP. ATP + Thymidine <=> ADP + dTMP (R01567, EC 2.7.1.21). Catalysed by thymidine kinase: FMG_0715.
* dTTP => dTMP. dTTP + H2O <=> dTMP + Diphosphate (R11323, EC 3.6.1.-). Catalysed by nucleoside triphosphate pyrophosphatase: FMG_1286.
* Adenosine <=> Adenine. Adenosine + Orthophosphate <=> Adenine + alpha-D-Ribose 1-phosphate (R01561, EC 2.4.2.1). Catalysed by purine-nucleoside phosphorylase: FMG_0404.
* Xanthine => Xanthosine 5'-phosphate. Xanthosine 5'-phosphate + Diphosphate <=> Xanthine + 5-Phospho-alpha-D-ribose 1-diphosphate (R02142, EC 2.4.2.22, 2.4.2.8). Catalysed by hypoxanthine phosphoribosyltransferase: FMG_0806, FMG_0995; xanthine phosphoribosyltransferase: FMG_1031.
* Xanthosine <=> Xanthine. Xanthosine + Orthophosphate <=> Xanthine + alpha-D-Ribose 1-phosphate (R02297, EC 2.4.2.1). Catalysed by purine-nucleoside phosphorylase: FMG_0404.
* ATP => dATP. ATP + Formate <=> dATP + CO2 + H2O (R11634, EC 1.1.98.6). Catalysed by ribonucleoside-triphosphate reductase (formate): FMG_1178.
* GTP => dGTP. GTP + Formate <=> dGTP + CO2 + H2O (R11633, EC 1.1.98.6). Catalysed by ribonucleoside-triphosphate reductase (formate): FMG_1178.
* UTP => UMP. UTP + H2O <=> UMP + Diphosphate (R00662, EC 3.6.1.-). Catalysed by nucleoside triphosphate pyrophosphatase: FMG_1286.
* UTP => dUTP. UTP + Formate <=> dUTP + CO2 + H2O (R11635, EC 1.1.98.6). Catalysed by ribonucleoside-triphosphate reductase (formate): FMG_1178.
* CTP => CMP. CTP + H2O <=> CMP + Diphosphate (R00515, EC 3.6.1.-). Catalysed by nucleoside triphosphate pyrophosphatase: FMG_1286.
* CTP => dCTP. CTP + Formate <=> dCTP + CO2 + H2O (R11636, EC 1.1.98.6). Catalysed by ribonucleoside-triphosphate reductase (formate): FMG_1178.
* XTP => Xanthosine 5'-phosphate. XTP + H2O <=> Xanthosine 5'-phosphate + Diphosphate (R02720, EC 3.6.1.66). Catalysed by XTP/dITP diphosphohydrolase: FMG_0573.
* dITP => 2'-Deoxyinosine 5'-phosphate. dITP + H2O <=> 2'-Deoxyinosine 5'-phosphate + Diphosphate (R03531, EC 3.6.1.66). Catalysed by XTP/dITP diphosphohydrolase: FMG_0573.
* Deoxyinosine <=> Hypoxanthine. Deoxyinosine + Orthophosphate <=> Hypoxanthine + 2-Deoxy-D-ribose 1-phosphate (R02748, EC 2.4.2.1). Catalysed by purine-nucleoside phosphorylase: FMG_0404.
* dAMP <=> dADP. ATP + dAMP <=> ADP + dADP (R01547, EC 2.7.4.3). Catalysed by adenylate kinase: FMG_0176.
* Deoxyadenosine <=> Adenine. Deoxyadenosine + Orthophosphate <=> Adenine + 2-Deoxy-D-ribose 1-phosphate (R02557, EC 2.4.2.1). Catalysed by purine-nucleoside phosphorylase: FMG_0404.

The pathway described above: Nucleotide metabolism - Finegoldia magna
KEGG pathway fma01232
Class: Pathway map
